L-lactaldehyde degradation (anaerobic) in an organism or community that the file does not name
Subsystem of SRR22360819_bin.26 (ParkinsonLab/Chicken_microbiome), a genome-scale metabolic model of an organism or community that the file does not name. It holds 4 reactions and 1 gene.

reaction | equation | compartment | EC | gene rule | PMID
rxn01305_c0: 1,2-Ethanediol:NAD+ oxidoreductase | NAD + 1,2-Ethanediol ⇌ H+ + NADH + Glycolaldehyde | cytosol | 1.1.1.77 | k141_183507_22825_21692 | -
rxn01615_c0: Propane-1,2-diol:NAD+ oxidoreductase | NAD + 1,2-Propanediol ⇌ H+ + NADH + L-Lactaldehyde | cytosol | 1.1.1.77 | k141_183507_22825_21692 | -
rxn15317_c0: (S)-Propane-1,2-diol:NAD+ oxidoreductase | NAD + (2S)-propane-1,2-diol ⇌ H+ + NADH + L-Lactaldehyde | cytosol | 1.1.1.77 | k141_183507_22825_21692 | -
rxn02209_c0: (R)-Propane-1,2-diol:NAD+ oxidoreductase | NAD + (R)-1,2-Propanediol ⇌ H+ + NADH + D-Lactaldehyde | cytosol | 1.1.1.77 | k141_183507_22825_21692 | -